Drug metabolism - cytochrome P450 in Staphylococcus cohnii
Subsystem of 29382.24 (emmamglass/PATHGENN), a genome-scale metabolic model of Staphylococcus cohnii. It holds 4 reactions and 9 genes.
The model file names no subsystems; reactions are grouped by the subsystem or pathway that their identifiers have in BiGG, VMH, KEGG or MetaCyc, so a group may be only a fragment of its pathway.
Gene identifiers with a prefix, such as sca:SCA_2372, appear to be sequence matches in KEGG and can belong to other species.

reaction | equation | compartment | EC | gene rule | PMID
rxn11834_c: 2-phenyl-1,3-propanediol monocarbamate:NAD+ oxidoreductase | 2-Phenyl-1,3-propanediol monocarbamate + NAD <=> 3-Carbamoyl-2-phenylpropionaldehyde + NADH + H+ | cytosol | 1.1.1.1 | sca:SCA_2372 or bcr:BCAH187_A3528 or reh:H16_B1699 or reh:H16_B0517 or efi:OG1RF_10106 or btw:BF38_4662 or ssp:SSP1623 | -
rxn11838_c: 4-hydroxy-5-phenyltetrahydro-1,3-oxazin-2-one:NAD+ oxidoreductase | 4-Hydroxy-5-phenyltetrahydro-1,3-oxazin-2-one + NAD => 5-Phenyl-1,3-oxazinane-2,4-dione + NADH + H+ | cytosol | 1.1.1.1 | sca:SCA_2372 or bcr:BCAH187_A3528 or reh:H16_B1699 or reh:H16_B0517 or efi:OG1RF_10106 or btw:BF38_4662 or ssp:SSP1623 | -
rxn11809_c: alcophosphamide:NAD+ oxidoreductase | Aldophosphamide + NADH + H+ <=> Alcophosphamide + NAD | cytosol | 1.1.1.1 | sca:SCA_2372 or bcr:BCAH187_A3528 or reh:H16_B1699 or reh:H16_B0517 or efi:OG1RF_10106 or btw:BF38_4662 or ssp:SSP1623 | -
rxn11808_c: 4-Glutathionyl Cyclophosphamide Hydrolase | GSH + Aldophosphamide <=> 4-Glutathionyl cyclophosphamide + H2O | cytosol | 2.5.1.18 | abs:AZOBR_p1130155 or sar:SAR0971 | -